Generated by homology with MetaCyc database (JunGeng/Microbiota-D3): poly(ribitol phosphate) wall teichoic acid biosynthesis II (S. aureus)
Organism: Methanobrevibacter smithii ATCC 35061
4 reactions and 5 genes.

- CTP + sn-glycerol 3-phosphate + H+ → CDP-glycerol + diphosphate in the system. glycerol-3-phosphate cytidylyltransferase (EC 2.7.7.39), encoded by MSM_RS07595 [WP_011954558.1].
- NADPH + H+ + D-ribulose 5-phosphate → D-ribitol 5-phosphate + NADP+ in the system. ribitol-5-phosphate 1-dehydrogenase (EC 1.1.1.405), encoded by MSM_RS01860 [WP_011953853.1].
- D-ribitol 5-phosphate + CTP + H+ → CDP-ribitol + diphosphate in the system. ribitol-5-phosphate cytidylyltransferase;D-ribitol-5-phosphate cytidylyltransferase (EC 2.7.7.40), encoded by MSM_RS07720 [WP_004035290.1] or MSM_RS01865 [WP_011953854.1].
- ATP + H2O → ADP + H+ + phosphate in the system. teichoic acid transporter, encoded by MSM_RS06695 [WP_011954445.1].